Pathway: Acarbose and validamycin biosynthesis - Cupriavidus sp. EM10
KEGG pathway cupe00525
Organism: Cupriavidus sp. EM10 (Prokaryotes > Bacteria > Betaproteobacteria > Cupriavidus)
The steps and any description are KEGG's general ones. This genome's genes are matched to them by orthology.
Only part of this genome's gene assignments is listed here.
Class: Metabolism > Biosynthesis of other secondary metabolites

## Reactions
D-Glucose 1-phosphate => dTDP-glucose. dTTP + D-Glucose 1-phosphate <=> Diphosphate + dTDP-glucose (R02328, EC 2.7.7.24). Catalysed by glucose-1-phosphate thymidylyltransferase: rfbA (KLP38_13210), rfbA (KLP38_25690).
dTDP-glucose => dTDP-4-oxo-6-deoxy-D-glucose. dTDP-glucose <=> dTDP-4-oxo-6-deoxy-D-glucose + H2O (R06513, EC 4.2.1.46). Catalysed by dTDP-glucose 4,6-dehydratase: rfbB (KLP38_13220).
